Phenylalanine metabolism in Lacticaseibacillus rhamnosus
Subsystem of Lactobacillus rhamnosus E800 (Tjmoutinho/Lactobacillus), a genome-scale metabolic model of Lacticaseibacillus rhamnosus. It holds 3 reactions and 6 genes.
The model file names no subsystems; reactions are grouped by the subsystem or pathway that their identifiers have in BiGG, VMH, KEGG or MetaCyc, so a group may be only a fragment of its pathway.

1. 2-phenylacetamide amidohydrolase, EC 3.5.1.4
   H2O + H+ + 2-Phenylacetamide ⇌ NH3 + PACT  (cytosol)
   Genes: 1457191_._3_._peg_._2444

2. acetaldehyde:NAD+ oxidoreductase (CoA-acetylating), EC 1.2.1.10
   NAD + CoA + Acetaldehyde ⇌ NADH + Acetyl-CoA + H+  (cytosol)
   Genes: 1457191_._3_._peg_._1582

3. L-Phenylalanine:2-oxoglutarate aminotransferase, EC 2.6.1.1, 2.6.1.5, 2.6.1.57
   2-Oxoglutarate + L-Phenylalanine ⇌ L-Glutamate + Phenylpyruvate  (cytosol)
   Genes: (1457191_._3_._peg_._2866 or 1457191_._3_._peg_._81) or (1457191_._3_._peg_._1028 or 1457191_._3_._peg_._1039)

Genes: 1457191_._3_._peg_._2444, 1457191_._3_._peg_._1582, 1457191_._3_._peg_._2866, 1457191_._3_._peg_._81, 1457191_._3_._peg_._1028, 1457191_._3_._peg_._1039